One subsystem of Path2Models BMID000000142553, a genome-scale metabolic model of Emticicia oligotrophica (strain DSM 17448 / GPTSA100-15): 3 reactions and 3 genes.
The model assigns no subsystems; reactions are grouped by the KEGG pathway of their KEGG reaction, so a group may be only a fragment of its pathway. Arrows are two-way because the pipeline did not curate directions.

- 15(S)-HPETE(1-) + 2 glutathione <=> glutathione disulfide(2-) + H2O + 15(S)-HETE(1-) in the intracellular. Glutathione: 15-HPETE oxidoreductase (EC 1.11.1.9), encoded by Emtol_3507. KEGG R07035.
- 2 glutathione + 5(S)-HPTE <=> glutathione disulfide(2-) + H2O + 5-hydroxy-6E,8Z,11Z,14Z-icosatetraenoate in the intracellular. Glutathione: 5-HPETE oxidoreductase (EC 1.11.1.9), encoded by Emtol_3507. KEGG R07034.
- H(+) + an L-amino acid + leukotriene C4 <=> 5-L-glutamyl amino acid + leukotriene D4 in the intracellular. (5-Glutamyl)-peptide:amino-acid 5-glutamyltransferase (EC 2.3.2.2), encoded by Emtol_0552 or Emtol_1959. KEGG R03867.

Subsystem: Arachidonic acid metabolism